1496.4688.PATRIC.KEGGprot.bhi (csbl/cdifficile_diet_interactions): Riboflavin metabolism
Organism: an organism or community that the file does not name
10 reactions and 16 genes.
The model file names no subsystems; reactions are grouped by the subsystem or pathway that their identifiers have in BiGG, VMH, KEGG or MetaCyc, so a group may be only a fragment of its pathway.
Gene identifiers with a prefix, such as sje:AAV35_001515, appear to be sequence matches in KEGG and can belong to other species.

- 5-Amino-6--5-phosphoribitylaminouracil + H2O => 4--1-D-Ribitylamino-5-aminouracil + Phosphate in the cytosol. 5-amino-6-(5-phosphoribitylamino)uracil phosphatase (EC 3.1.3.-, 3.1.3.104), encoded by sje:AAV35_001515 or bso:BSNT_06749 or bha:BH0497 or ebm:SG0102_09960 or vhl:BME96_15615 or erm:EYR00_04730 or fpd:CTM68_09610.
- 3-4-dihydroxy-2-butanone4-phosphate + 4--1-D-Ribitylamino-5-aminouracil => 6-7-Dimethyl-8--1-D-ribityllumazine + 2 H2O + Phosphate + H+ in the cytosol. 5-amino-6-(D-ribitylamino)uracil butanedionetransferase (EC 2.5.1.78), encoded by cdf:CD630_16970.
- H+ + 2 6-7-Dimethyl-8--1-D-ribityllumazine => Riboflavin + 4--1-D-Ribitylamino-5-aminouracil in the cytosol. 6,7-Dimethyl-8-(1-D-ribityl)lumazine:6,7-dimethyl-8-(1-D-ribityl) (EC 2.5.1.9), encoded by cdf:CD630_16990.
- ATP + Riboflavin <=> ADP + FMN in the cytosol. ATP:riboflavin 5'-phosphotransferase (EC 2.7.1.26), encoded by sbr:SY1_23010 or fpla:A4U99_08190 or cdf:CD630_13150 or fsa:C5Q98_01020.
- H2O + FMN => Riboflavin + Phosphate + H+ in the cytosol. Fmn Hydrolase (EC 3.1.3.-, 3.1.3.102, 3.1.3.2), encoded by ebm:SG0102_09960 or erm:EYR00_04730.
- ATP + FMN => PPi + FAD in the cytosol. ATP:FMN adenylyltransferase (EC 2.7.7.2), encoded by sbr:SY1_23010 or fpla:A4U99_08190 or cdf:CD630_13150 or fsa:C5Q98_01020.
- 3 H2O + GTP => 2,5-Diamino-6-(5'-phosphoribosylamino)-4-pyrimidineone + PPi + Formate + 3 H+ in the cytosol. GTP 7,8-8,9-dihydrolase (diphosphate-forming) (EC 3.5.4.25), encoded by arn:CGK93_10245 or cdf:CD630_16980.
- H2O + H+ + 2,5-Diamino-6-(5'-phosphoribosylamino)-4-pyrimidineone => 5-Amino-6--5-phosphoribosylaminouracil + NH3 in the cytosol. 2,5-Diamino-6-hydroxy-4-(5-phosphoribosylamino)-pyrimidine 2-aminohydrolase (EC 3.5.4.26), encoded by cdf:CD630_17000.
- NADP + 5-Amino-6--5-phosphoribitylaminouracil <=> NADPH + H+ + 5-Amino-6--5-phosphoribosylaminouracil in the cytosol. 5-Amino-6-(5-Phosphoribitylamino)Uracil:Nadp+ 1'-Oxidoreductase (EC 1.1.1.193), encoded by cdf:CD630_17000.
- D-Ribulose5-phosphate => Formate + H+ + 3-4-dihydroxy-2-butanone4-phosphate in the cytosol. 3,4-Dihydroxy-2-butanone 4-phosphate synthase (EC 4.1.99.12), encoded by cdf:CD630_16980.